Cardiolipin Biosynthesis CL(10:0/i-15:0/i-18:0/18:2(9Z,11Z)) (SMP0181602, PW183294)

Organism: Homo sapiens
Category: Metabolic

Reactions among these elements:
1. Dihydroxyacetone phosphate + NADH => Glycerol 3-phosphate + NAD; catalysed by Glycerol-3-phosphate dehydrogenase [NAD(+)], cytoplasmic (GPD1)
2. Decanoyl-CoA + Glycerol 3-phosphate => Coenzyme A + LysoPA(10:0/0:0); catalysed by Glycerol-3-phosphate acyltransferase (GPAM), glycerol-3-phosphate acyltransferase
3. LysoPA(10:0/0:0) + Isopentadecanoyl-CoA => Coenzyme A + PA(10:0/i-15:0); catalysed by 1-Acyl-sn-glycerol-3-phosphate acyltransferase epsilon

Proteins:
Glycerol-3-phosphate dehydrogenase [NAD(+)], cytoplasmic (GPD1, P21695); 1-Acyl-sn-glycerol-3-phosphate acyltransferase epsilon (AGPAT5, Q9NUQ2); Phosphatidate cytidylyltransferase 2 (CDS2, O95674); CDP-diacylglycerol--glycerol-3-phosphate 3-phosphatidyltransferase, mitochondrial (PGS1, Q32NB8); Phosphatidylglycerophosphatase and protein-tyrosine phosphatase 1 (PTPMT1, Q8WUK0); Cardiolipin synthase (CRLS1, Q9UJA2); Glycerol-3-phosphate acyltransferase

Genes in the diagram:
GPAM

Metabolites:
CDP-DG(i-18:0/18:2(9Z,11Z)); Coenzyme A; Cytidine monophosphate; Cytidine triphosphate; Decanoyl-CoA; Dihydroxyacetone phosphate; Glycerol 3-phosphate; Hydrogen Ion; Isopentadecanoyl-CoA; LysoPA(10:0/0:0); NAD; NADH; PA(10:0/i-15:0); PG(16:0/16:0); Phosphate; Pyrophosphate; Water

Summary:
Cardiolipin (CL) is an important component of the inner mitochondrial membrane where it constitutes about 20% of the total lipid composition. It is essential for the optimal function of numerous enzymes that are involved in mitochondrial energy metabolism (Wikipedia). Cardiolipin biosynthesis occurs mainly in the mitochondria, but there also exists an alternative synthesis route for CDP-diacylglycerol that takes place in the endoplasmic reticulum. This second route may supplement this pathway. All membrane-localized enzymes are coloured dark green in the image. First, dihydroxyacetone phosphate (or glycerone phosphate) from glycolysis is used by the cytosolic enzyme glycerol-3-phosphate dehydrogenase [NAD(+)] to synthesize sn-glycerol 3-phosphate. Second, the mitochondrial outer membrane enzyme glycerol-3-phosphate acyltransferase esterifies an acyl-group to the sn-1 position of sn-glycerol 3-phosphate to form 1-acyl-sn-glycerol 3-phosphate (lysophosphatidic acid or LPA). Third, the enzyme 1-acyl-sn-glycerol-3-phosphate acyltransferase converts LPA into phosphatidic acid (PA or 1,2-diacyl-sn-glycerol 3-phosphate) by esterifying an acyl-group to the sn-2 position of the glycerol backbone. PA is then transferred to the inner mitochondrial membrane to continue cardiolipin synthesis. Fourth, magnesium-dependent phosphatidate cytidylyltransferase catalyzes the conversion of PA into CDP-diacylglycerol. Fifth, CDP-diacylglycerol--glycerol-3-phosphate 3-phosphatidyltransferase synthesizes phosphatidylglycerophosphate (PGP). Sixth, phosphatidylglycerophosphatase and protein-tyrosine phosphatase dephosphorylates PGP to form phosphatidylglycerol (PG). Last, cardiolipin synthase catalyzes the synthesis of cardiolipin by transferring a phosphatidyl group from a second CDP-diacylglycerol to PG. It requires a divalent metal cation cofactor.

References:
PMID 16678169, PMID 21173190, PMID 22409430, PMID 18238778, PMID 24549054, PMID 7772607, PMID 14702039, PMID 17974005